A KEGG organism pathway
Organism: Neisseria meningitidis M04-240196 (serogroup B) (Prokaryotes > Bacteria > Betaproteobacteria > Neisseria)
Projected from a reference pathway through KEGG orthologs, so not all of it need apply to this organism.

Interactions and regulation (reference wiring, genes placed by orthology)
- Key: -> activation, -| inhibition, => induced expression, =| repressed expression, --- binding, -+- dissociation, ..> indirect effect, -/- lost interaction, ... state change.
- iscS -> NMBM04240196_1486 [tusA]
- iscS -> thiF

Genes
- iscS (NMBM04240196_0827): cysteine desulfurase IscS [K04487; EC 2.8.1.7]
- NMBM04240196_1486: conserved hypothetical protein [K04085; EC 2.8.1.-]
- trmU (NMBM04240196_0673): tRNA (5-methylaminomethyl-2-thiouridylate)-methyltransferase [K00566; EC 2.8.1.13]
- thiF (NMBM04240196_2004): adenylyltransferase thiF [K21029; EC 2.7.7.80]
- thiS (NMBM04240196_2012): thiamine biosynthesis protein ThiS [K03154]

Name of this pathway: Sulfur relay system - Neisseria meningitidis M04-240196 (serogroup B)
KEGG pathway nmq04122
Class: Genetic Information Processing > Folding, sorting and degradation
